Tryptophan metabolism in Saccharomyces cerevisiae S288C
Subsystem of The Consensus Genome-Scale Metabolic Model of Yeast (hongzhonglu/digital_cell_course), a genome-scale metabolic model of Saccharomyces cerevisiae S288C. It holds 14 reactions and 13 genes.

1. aldehyde dehydrogenase (indole-3-acetaldehyde, NADP), EC 1.2.1.5
   H2O + indol-3-ylacetaldehyde + NADP(+) => 2 H+ + indole-3-acetate + NADPH  (mitochondrion)
   Genes: ALD5 [YER073W] or ALD4 [YOR374W]
   Evidence: PMID 9675847
   MetaNetX MNXR95746

2. indole-3-pyruvate decarboxylase, EC 4.1.1.-, 4.1.1.1, 4.1.1.43, 4.1.1.74
   H+ + indole-3-pyruvate => CO2 + indol-3-ylacetaldehyde  (cytoplasm)
   Genes: PDC6 [YGR087C] or PDC1 [YLR044C] or PDC5 [YLR134W]
   Evidence: PMID 12902239
   KEGG R01974; MetaNetX MNXR100837

3. aldehyde dehydrogenase (indole-3-acetaldehyde, NADP), EC 1.2.1.4
   H2O + indol-3-ylacetaldehyde + NADP(+) => 2 H+ + indole-3-acetate + NADPH  (cytoplasm)
   Genes: ALD6 [YPL061W]
   MetaNetX MNXR95746

4. L-tryptophan:oxygen 2,3-oxidoreductase (decyclizing), EC 1.13.11.52
   L-tryptophan + oxygen => N-formyl-L-kynurenine  (cytoplasm)
   Genes: BNA2 [YJR078W]
   Evidence: PMID 12062417
   KEGG R00678; MetaNetX MNXR104944

5. N-formyl-L-kynurenine amidohydrolase, EC 3.5.1.9
   H2O + N-formyl-L-kynurenine => formate + H+ + L-kynurenine  (cytoplasm)
   Genes: BNA7 [YDR428C]
   Evidence: PMID 18205391
   KEGG R01959; MetaNetX MNXR99596

6. kynurenine 3-monooxygenase, EC 1.14.13.9
   H+ + L-kynurenine + NADPH + oxygen => 3-hydroxy-L-kynurenine + H2O + NADP(+)  (cytoplasm)
   Genes: BNA4 [YBL098W]
   Evidence: PMID 12062417
   KEGG R01960; MetaNetX MNXR100947

7. 3-hydroxy-L-kynurenine hydrolase, EC 3.7.1.3
   3-hydroxy-L-kynurenine + H2O => 3-hydroxyanthranilate + H+ + L-alanine  (cytoplasm)
   Genes: BNA5 [YLR231C]
   KEGG R02668; MetaNetX MNXR100656
   Note: model.S(601,40) curated (PR #222)

8. 3-hydroxyanthranilate 3,4-dioxygenase, EC 1.13.11.6
   3-hydroxyanthranilate + oxygen => 2-amino-3-carboxymuconate-6-semialdehyde  (cytoplasm)
   Genes: BNA1 [YJR025C]
   Evidence: PMID 9539135
   KEGG R02665; MetaNetX MNXR94889
   Note: KEGG ID curated (PR #220) | model.S(601,42) curated (PR #222)

9. spontaneous 2-amino-3-carboxymuconate-6-semialdehyde to quinolinate
   2-amino-3-carboxymuconate-6-semialdehyde => H+ + H2O + quinolinate  (cytoplasm)
   Evidence: PMID 18205391
   KEGG R04293; MetaNetX MNXR103396
   Note: model.S(601,849) curated (PR #222)

10. kynurenine aminotransferase, EC 2.6.1.7
   L-kynurenine + pyruvate <=> H2O + L-alanine + kynurenic acid  (cytoplasm)
   Genes: BNA3 [YJL060W]
   Evidence: PMID 18205391
   KEGG R01959; MetaNetX MNXR132503
   Note: MetaNetX ID curated (PR #220) | alternative MetaNetX ID MNXR99596 (PR #220) | model.S(610,847) curated (PR #222)

11. spontaneous kynurenic acid to quinaldic acid
   2 H+ + NADPH + kynurenic acid => H2O + NADP(+) + quinaldic acid  (cytoplasm)
   Evidence: PMID 18205391
   KEGG R03687; MetaNetX MNXR108341
   Note: MetaNetX ID curated (PR #220) | KEGG ID curated (PR #220) | model.S(951,848) curated (PR #222) | model.S(955,848) curated (PR #222) | model.S(610,848) curated (PR #222) | model.S(601,848) curated (PR #222)

12. 3-hydroxykynurenine aminotransferase (2-oxoglutarate), EC 2.6.1.7
   2-oxoglutarate + 3-hydroxy-L-kynurenine => H2O + L-glutamate + xanthurenate  (cytoplasm)
   Genes: BNA3 [YJL060W]
   Rhea 65885; KEGG R04171; MetaNetX MNXR162468
   Note: New rxns from databases curation (PR #304)

13. kynurenine aminotransferase (2-oxoglutarate), EC 2.6.1.7
   2-oxoglutarate + L-kynurenine => L-glutamate + 4-(2-aminophenyl)-2,4-dioxobutanoate  (cytoplasm)
   Genes: BNA3 [YJL060W]
   Rhea 65561; KEGG R12688; MetaNetX MNXR162453
   Note: New rxns from databases curation (PR #304)

14. L-tyrosine N-formyltransferase
   10-formyl-THF + L-tyrosine => H+ + N-formyl-L-tyrosine + THF  (cytoplasm)
   Genes: DIT1 [YDR403W]
   Evidence: PMID 8706696
   MetaNetX MNXR104994